Glyoxylate and dicarboxylate metabolism in an organism that the file does not name
Subsystem of halo_keggmodel_20 (Halo-GEM), a genome-scale metabolic model of an organism that the file does not name. It holds 34 reactions and 67 genes.

- 2 Hydrogen peroxide <-> 2 H2O + Oxygen in the system. hydrogen-peroxide:hydrogen-peroxide oxidoreductase (EC 1.11.1.6, 1.11.1.21), encoded by g3018. Included by getKEGGModelFromOrganism (using HMMs)
- 2 L-Glutamate + 2 Oxidized ferredoxin <-> 2-Oxoglutarate + L-Glutamine + 2 H+ + 2 Reduced ferredoxin in the system. L-glutamate:ferredoxin oxidoreductase (transaminating) (EC 1.4.7.1), encoded by g2686 or g2685. Included by getKEGGModelFromOrganism (using HMMs)
- ATP + CoA + Acetate <-> Diphosphate + AMP + Acetyl-CoA in the system. Acetate:CoA ligase (AMP-forming) (EC 6.2.1.1), encoded by g1128 or g3282. Included by getKEGGModelFromOrganism (using HMMs)
- 2 Acetyl-CoA <-> CoA + Acetoacetyl-CoA in the system. Acetyl-CoA:acetyl-CoA C-acetyltransferase (EC 2.3.1.9), encoded by g2299 or g3280 or g3298 or g2206. Included by getKEGGModelFromOrganism (using HMMs)
- NADP+ + (R)-3-Hydroxybutanoyl-CoA <-> NADPH + H+ + Acetoacetyl-CoA in the system. (R)-3-Hydroxybutanoyl-CoA:NADP+ oxidoreductase (EC 1.1.1.36), encoded by g2384 or g0321 or g3283 or g0091. Included by getKEGGModelFromOrganism (using HMMs)
- CoA + Citrate <-> H2O + Acetyl-CoA + Oxaloacetate in the system. acetyl-CoA:oxaloacetate C-acetyltransferase (thioester-hydrolysing) (EC 2.3.3.1, 2.3.3.3, 2.3.3.16), encoded by g3026. Included by getKEGGModelFromOrganism (using HMMs)
- CoA + (S)-Malate <-> H2O + Acetyl-CoA + Glyoxylate in the system. acetyl-CoA:glyoxylate C-acetyltransferase (thioester-hydrolysing, carboxymethyl-forming); (EC 2.3.3.9), encoded by g1771. Included by getKEGGModelFromOrganism (using HMMs)
- 2 Glyoxylate <-> CO2 + 2-Hydroxy-3-oxopropanoate in the system. glyoxylate carboxy-lyase (dimerizing; tartronate-semialdehyde-forming) (EC 4.1.1.47), encoded by g3355. Included by getKEGGModelFromOrganism (using HMMs)
- Hydroxypyruvate <-> 2-Hydroxy-3-oxopropanoate in the system. hydroxypyruvate aldose-ketose-isomerase (EC 5.3.1.22), encoded by g3356 or g1509. Included by getKEGGModelFromOrganism (using HMMs)
- NAD+ + D-Glycerate <-> NADH + H+ + 2-Hydroxy-3-oxopropanoate in the system. (R)-Glycerate:NAD+ oxidoreductase (EC 1.1.1.60), encoded by g3025 or g3357. Included by getKEGGModelFromOrganism (using HMMs)
- NADP+ + D-Glycerate <-> NADPH + H+ + 2-Hydroxy-3-oxopropanoate in the system. (R)-Glycerate:NADP+ oxidoreductase (EC 1.1.1.60), encoded by g3025 or g3357. Included by getKEGGModelFromOrganism (using HMMs)
- NADP+ + Glycolate <-> NADPH + Glyoxylate + H+ in the system. glycolate:NADP+ oxidoreductase (EC 1.1.1.79), encoded by g1049 or g3620. Included by getKEGGModelFromOrganism (using HMMs)
- 4-Hydroxy-2-oxoglutarate <-> Pyruvate + Glyoxylate in the system. 4-hydroxy-2-oxoglutarate glyoxylate-lyase (pyruvate-forming) (EC 4.1.3.16, 4.1.3.42), encoded by g3429. Included by getKEGGModelFromOrganism (using HMMs)
- Oxygen + Glycolate <-> Hydrogen peroxide + Glyoxylate in the system. glycolate:oxygen 2-oxidoreductase (EC 1.1.3.15), encoded by g1103 or g1604 or g3204 or g2638 or g1104 or g1105. Included by getKEGGModelFromOrganism (using HMMs)
- Isocitrate <-> Succinate + Glyoxylate in the system. isocitrate glyoxylate-lyase (succinate-forming) (EC 4.1.3.1), encoded by g3072. Included by getKEGGModelFromOrganism (using HMMs)
- Succinyl-CoA + Mesaconate <-> Succinate + 2-Methylfumaryl-CoA in the system. succinyl-CoA:mesaconate CoA-transferase (EC 2.8.3.-), encoded by g2670. Included by getKEGGModelFromOrganism (using HMMs)
- NAD+ + Glycolate <-> NADH + Glyoxylate + H+ in the system. Glycolate:NAD+ oxidoreductase (EC 1.1.1.26, 1.1.1.29), encoded by g3899. Included by getKEGGModelFromOrganism (using HMMs)
- NAD+ + (S)-Malate <-> NADH + Oxaloacetate + H+ in the system. (S)-malate:NAD+ oxidoreductase (EC 1.1.1.37, 1.1.1.299), encoded by g0610. Included by getKEGGModelFromOrganism (using HMMs)
- H2O + N-Formylmethionine <-> Formate + L-Methionine in the system. N-Formyl-L-methionine amidohydrolase (EC 3.5.1.31), encoded by g2576. Included by getKEGGModelFromOrganism (using HMMs)
- NAD+ + Formate <-> NADH + CO2 + H+ in the system. formate:NAD+ oxidoreductase (EC 1.17.1.9), encoded by g2354 or g1420 or g1419 or g1418 or g2352. Included by getKEGGModelFromOrganism (using HMMs)
- H2O + 10-Formyltetrahydrofolate <-> Formate + Tetrahydrofolate in the system. 10-Formyltetrahydrofolate amidohydrolase (EC 3.5.1.10), encoded by g3677 or g2364 or g2506. Included by getKEGGModelFromOrganism (using HMMs)
- H2O + L-Formylkynurenine <-> Formate + L-Kynurenine in the system. N-Formyl-L-kynurenine amidohydrolase (EC 3.5.1.9), encoded by g2382. Included by getKEGGModelFromOrganism (using HMMs)
- H2O + Glycine + 5,10-Methylenetetrahydrofolate <-> L-Serine + Tetrahydrofolate in the system. 5,10-Methylenetetrahydrofolate:glycine hydroxymethyltransferase (EC 2.1.2.1), encoded by g0652 or g2359. Included by getKEGGModelFromOrganism (using HMMs)
- NAD+ + Glycine + Tetrahydrofolate <-> NADH + CO2 + Ammonia + H+ + 5,10-Methylenetetrahydrofolate in the system. glycine synthase; (EC 1.4.4.2, 1.8.1.4, 2.1.2.10), encoded by g3933 or g3930 or g3033 or g2494 or g3932. Included by getKEGGModelFromOrganism (using HMMs)
- ATP + CoA + (S)-Malate <-> ADP + Orthophosphate + L-Malyl-CoA in the system. (S)-malate:CoA ligase (ADP-forming) (EC 6.2.1.9), encoded by g3035 or g3034. Included by getKEGGModelFromOrganism (using HMMs)
- Citrate <-> H2O + cis-Aconitate in the system. citrate hydro-lyase (cis-aconitate-forming) (EC 4.2.1.3), encoded by g1297 or g3230 or g3688 or g3689. Included by getKEGGModelFromOrganism (using HMMs)
- Isocitrate <-> H2O + cis-Aconitate in the system. isocitrate hydro-lyase (cis-aconitate-forming) (EC 4.2.1.3), encoded by g1297 or g3230 or g3688 or g3689. Included by getKEGGModelFromOrganism (using HMMs)
- H2O + 2-Phosphoglycolate <-> Orthophosphate + Glycolate in the system. 2-phosphoglycolate phosphohydrolase (EC 3.1.3.18), encoded by g3199 or g0328 or g3390 or g1974. Included by getKEGGModelFromOrganism (using HMMs)
- NAD+ + D-Glycerate <-> NADH + H+ + Hydroxypyruvate in the system. D-Glycerate:NAD+ 2-oxidoreductase (EC 1.1.1.26, 1.1.1.29, 1.1.1.81), encoded by g3899 or g1049 or g3620. Included by getKEGGModelFromOrganism (using HMMs)
- NADP+ + D-Glycerate <-> NADPH + H+ + Hydroxypyruvate in the system. D-Glycerate:NADP+ 2-oxidoreductase (EC 1.1.1.79, 1.1.1.81), encoded by g1049 or g3620. Included by getKEGGModelFromOrganism (using HMMs)
- ATP + Propanoyl-CoA + HCO3- <-> ADP + Orthophosphate + (S)-Methylmalonyl-CoA in the system. propanoyl-CoA:carbon-dioxide ligase (ADP-forming) (EC 6.4.1.3), encoded by g0255 or g0253 or g0079. Included by getKEGGModelFromOrganism (using HMMs)
- NAD+ + meso-Tartaric acid <-> NADH + H+ + 2-Hydroxy-3-oxosuccinate in the system. meso-tartaric acid:NAD+ oxidoreductase (EC 1.1.1.93), encoded by g1020 or g0731. Included by getKEGGModelFromOrganism (using HMMs)
- NAD+ + (R,R)-Tartaric acid <-> NADH + H+ + 2-Hydroxy-3-oxosuccinate in the system. tartrate dehydrogenase (EC 1.1.1.93), encoded by g1020 or g0731. Included by getKEGGModelFromOrganism (using HMMs)
- ATP + D-Glycerate <-> ADP + 2-Phospho-D-glycerate in the system. ATP:(R)-glycerate 2-phosphotransferase (EC 2.7.1.165), encoded by g1238 or g3358. Included by getKEGGModelFromOrganism (using HMMs)

Genes: g3018, g3355, g2686, g2685, g1128, g3282, g2299, g3280, g3298, g2206, g0610, g3026, g1049, g3620, g3429, g1771, g1103, g1604, g3204, g2638, g1104, g1105, g3072, g2354, g1420, g1419, g1418, g2352, g2576, g3899, g3677, g2364, g2506, g0652, g2359, g3933, g3930, g3033, g2494, g3932, g3035, g3034, g1297, g3230, g3688, g3689, g3199, g0328, g3390, g1974, g3356, g1509, g3025, g3357, g0255, g0253, g0079, g2382, g2384, g0321, g3283, g0091, g1020, g0731, g1238, g3358, g2670